Methylglyoxal Degradation IV (SMP0532763)

Organism: Acinetobacter johnsonii SH046
Category: Metabolite Pathway / Metabolic
Propagated by homology from SMP0002090

Summary
Methylglyoxal, also known as pyruvaldehyde, is a cytotoxic compound derived from pyruvic acid. In E. coli, there are at least eight pathways that are responsible for the detoxification of methylglyoxal. The first reaction in this pathway is the reduction of pyruvaldehyde to (S)-lactaldehyde, along with the cofactor NADH, catalyzed by 2,5-diketo-D-gluconic acid reductase subunits A and B. Following this, (S)-lactaldehyde is dehydrogenated into L-lactic acid by the lactaldehyde dehydrogenase enzyme, also using NAD as a cofactor. Finally, L-lactic acid is converted to pyruvic acid by L-lactate dehydrogenase in a reaction involving the reduction of an electron acceptor. Pyruvic acid is then used in glycolysis and pyruvate dehydrogenase pathways.